AGORA2 Clostridium botulinum E1 str BoNT E Beluga: Glycolysis/gluconeogenesis
Organism: Clostridium botulinum E1 str BoNT E Beluga
31 reactions and 36 genes.

reaction | equation | compartment | EC | gene rule | PMID
6PHBG: 6-phospho-beta-glucosidase | Water + Salicin 6-phosphate => 2-(Hydroxymethyl)phenol + D-Glucose 6-phosphate | cytosol | 3.2.1.86 | g.2143.peg.1705 or g.2143.peg.1093 | -
G6PI: alpha-D-Glucose 6-phosphate ketol-isomerase | D-Glucose 6-phosphate <=> beta-D-glucose 6-phosphate | cytosol | 5.3.1.9 | g.2143.peg.2185 | -
G6PI3: beta-D-Glucose 6-phosphate ketol-isomerase | beta-D-glucose 6-phosphate <=> D-Fructose 6-phosphate | cytosol | 5.3.1.9 | g.2143.peg.2185 | -
PFK: Phosphofructokinase | ATP + D-Fructose 6-phosphate => ADP + D-Fructose 1,6-bisphosphate + proton | cytosol | 2.7.1.11 | 536233.3.162_22.peg | -
FBA: Fructose-Bisphosphate Aldolase | D-Fructose 1,6-bisphosphate <=> Dihydroxyacetone phosphate + Glyceraldehyde 3-phosphate | cytosol | 4.1.2.13 | 536233.3.375_5.peg or 536233.3.388_5.peg | -
TPI: Triose-Phosphate Isomerase | Dihydroxyacetone phosphate <=> Glyceraldehyde 3-phosphate | cytosol | 5.3.1.1 | 536233.3.440_45.peg | -
GAPD: Glyceraldehyde-3-Phosphate Dehydrogenase | Glyceraldehyde 3-phosphate + Nicotinamide adenine dinucleotide + hydrogenphosphate <=> 3-Phospho-D-glyceroyl phosphate + proton + Nicotinamide adenine dinucleotide - reduced | cytosol | 1.2.1.12, 1.2.1.59 | 536233.3.438_11.peg | -
ACYP: Acylphosphatase | 3-Phospho-D-glyceroyl phosphate + Water => 3-Phospho-D-glycerate + proton + hydrogenphosphate | cytosol | 3.6.1.7 | g.2143.peg.1188 | -
PGK: Phosphoglycerate Kinase | 3-Phospho-D-glycerate + ATP <=> 3-Phospho-D-glyceroyl phosphate + ADP | cytosol | 2.7.2.3 | 536233.3.439_30.peg | -
PGM: Phosphoglycerate Mutase | D-Glycerate 2-phosphate <=> 3-Phospho-D-glycerate | cytosol | 5.4.2.1, 5.4.2.11, 5.4.2.12 | - | -
FBP: Fructose-Bisphosphatase | D-Fructose 1,6-bisphosphate + Water => D-Fructose 6-phosphate + hydrogenphosphate | cytosol | 3.1.3.11 | 536233.3.1131_9.peg | -
PFK(ppi): Pyrophosphate--fructose 6-phosphate 1-phosphotransferase, beta subunit (EC 2.7.1.90) | D-Fructose 6-phosphate + Diphosphate => D-Fructose 1,6-bisphosphate + proton + hydrogenphosphate | cytosol | 2.7.1.90 | 536233.3.2955_26.peg | -
PGI: Glucose-6-Phosphate Isomerase | D-Glucose 6-phosphate <=> D-Fructose 6-phosphate | cytosol | 5.3.1.9 | 536233.3.3268_27.peg | -
PGMT: Phosphoglucomutase | D-Glucose 1-phosphate <=> D-Glucose 6-phosphate | cytosol | 5.4.2.2, 5.4.2.5, 5.4.2.8 | - | -
6PHBG2: Salicin 6 phosphate glucohydrolase | Water + Salicin 6-phosphate => 2-(Hydroxymethyl)phenol + beta-D-glucose 6-phosphate | cytosol | 3.2.1.86 | ((g.2143.peg.1093 or g.2143.peg.1705)) or ((g.2143.peg.1705 or g.2143.peg.1093)) | -
AB6PGH: Arbutin 6-phosphate glucohydrolase | Arbutin 6-phosphate + Water => D-Glucose 6-phosphate + Hydroquinone | cytosol | 3.2.1.86 | g.2143.peg.1705 or g.2143.peg.1093 | -
AB6PGH2: Arbutin 6-phosphate glucohydrolase | Arbutin 6-phosphate + Water => beta-D-glucose 6-phosphate + Hydroquinone | cytosol | 3.2.1.86 | ((g.2143.peg.1705 or g.2143.peg.1093)) or ((g.2143.peg.1705 or g.2143.peg.1093)) | -
ALCD2x: alcohol dehydrogenase (ethanol) | Ethanol + Nicotinamide adenine dinucleotide <=> Acetaldehyde + proton + Nicotinamide adenine dinucleotide - reduced | cytosol | 1.1.1.1, 1.1.1.71 | ((g.2143.peg.3040 or g.2143.peg.216 or g.2143.peg.1967 or g.2143.peg.3080 or g.2143.peg.1096)) or ((g.2143.peg.3080 or g.2143.peg.1096 or g.2143.peg.1967 or g.2143.peg.3040 or g.2143.peg.216)) | -
ALDD2x: Aldehyde Dehydrogenase (Acetaldehyde, NAD) | Acetaldehyde + Water + Nicotinamide adenine dinucleotide => Acetate + 2 proton + Nicotinamide adenine dinucleotide - reduced | cytosol | 1.2.1.3, 1.2.1.5 | g.2143.peg.1996 | -
BGLA1: 6-phospho-beta-glucosidase | 6-Phospho-beta-D-glucosyl-(1,4)-D-glucose + Water => D-Glucose 6-phosphate + D-glucose | cytosol | 3.2.1.86 | ((g.2143.peg.1705 or g.2143.peg.1093)) or ((g.2143.peg.1705 or g.2143.peg.1093)) | -
HEX1: Hexokinase (D-Glucose:ATP) | ATP + D-glucose => ADP + D-Glucose 6-phosphate + proton | cytosol | 2.7.1.1, 2.7.1.2 | 536233.3.peg.1895 | -
ENO: Enolase | D-Glycerate 2-phosphate <=> Water + Phosphoenolpyruvate | cytosol | 4.2.1.11 | 536233.3.446_3.peg | -
PYK: Pyruvate Kinase | ADP + proton + Phosphoenolpyruvate => ATP + Pyruvate | cytosol | 2.7.1.40 | 536233.3.163_36.peg or 536233.3.3151_36.peg | -
LDH_L: L-Lactate Dehydrogenase | L-lactate + Nicotinamide adenine dinucleotide <=> proton + Nicotinamide adenine dinucleotide - reduced + Pyruvate | cytosol | 1.1.1.27 | ((g.2143.peg.557 or g.2143.peg.3367)) or ((g.2143.peg.3367 or g.2143.peg.557)) | -
PPDK: Pyruvate,phosphate dikinase. | ATP + hydrogenphosphate + Pyruvate => AMP + proton + Phosphoenolpyruvate + Diphosphate | cytosol | 2.7.9.1 | g.2143.peg.2873 | -
FRUK: fructose-1-phosphate kinase | ATP + D-Fructose 1-phosphate => ADP + D-Fructose 1,6-bisphosphate + proton | cytosol | 2.7.1.56 | 536233.3.peg.1435 or 536233.3.peg.376 | -
GLGC: glucose-1-phosphate adenylyltransferase | ATP + D-Glucose 1-phosphate + proton => ADP alpha-D-glucoside(2-) + Diphosphate | cytosol | 2.7.7.27 | (g.2143.peg.2046) and (g.2143.peg.2822) | -
HEXb: ATPD-glucose 6-phosphotransferase | ATP + beta D-glucose => ADP + beta-D-glucose 6-phosphate + proton | cytosol | 2.7.1.1 | g.2143.peg.877 | -
PDHc: pyruvate dehydrogenase (dihydrolipoamide dehydrogenase) | dihydrolipoamide + Nicotinamide adenine dinucleotide => proton + lipoamide + Nicotinamide adenine dinucleotide - reduced | cytosol | 1.8.1.4 | g.2143.peg.687 | -
PFK_2: Phosphofructokinase | ATP + D-Tagatose 6-phosphate => ADP + proton + D-Tagatose 1,6-biphosphate | cytosol | 2.7.1.11 | ((g.2143.peg.138 or g.2143.peg.3013) and (g.2143.peg.3013)) or ((g.2143.peg.983)) or ((g.2143.peg.486)) | -
r0392: D-Glyceraldehyde:NAD+ Oxidoreductase Ec:1.2.1.3 | D-Glyceraldehyde + Water + Nicotinamide adenine dinucleotide <=> D-glycerate + 2 proton + Nicotinamide adenine dinucleotide - reduced | cytosol | 1.2.1.3 | g.2143.peg.1996 | -